Lactobacillus hokkaidonensis JCM 18461 (Tjmoutinho/Lactobacillus): Exchange and demand reactions
Organism: Paucilactobacillus hokkaidonensis JCM 18461
92 reactions.

Boundary reactions, extracellular, both ways: H+; L-methionine R-oxide; Pb; Glycine; Salicin; Cd2+; GLUM; D-Fructose; H2O; L-Glutamate; Na+; Cu2+; L-Arabinose; D-Mannitol; GLCN; NH3; hexanesulfonate; Maltose; Glycerol; Phosphate; L-Methionine; Choline sulfate; Zn2+; Choline; Sucrose; ethanesulfonate; Dulcose; Taurine; 2-keto-3-deoxygluconate; D-Serine; L-Serine; Xylose; D-Methionine; N-Acetyl-D-glucosamine; Butyro-betaine; Ursin; XAN; Riboflavin; Sorbitol; D-Alanine; Galactose; Mg; D-Mannose; Thyminose; L-Lactate; Isethionate; butanesulfonate; L-Lysine; BET; fe3; Mn2+; Co2+; ARSENOBETAINE; L-Methionine S-oxide; 2-Oxoglutarate; Hg2+; L-Cysteate; D-Glucose; MOPS; TRHL; D-Ribose; HYXN; crotonobetaine; Sulfoacetate; BIOT; O2; methanesulfonate; Uracil; L-Glutamine; K+; Thiamin; CO2; Folate; L-Tryptophan; Spermidine; Sulfate; L-Cysteine; Lanosterol; CoA; ocdca; L-Tyrosine; L-Leucine; Oxidized glutathione; L-Phenylalanine; Ca2+; L-Valine; Menaquinone 7; Heme; L-Isoleucine; Nicotinamide ribonucleotide; Cl-.
Boundary reactions, cytosol, both ways: Biomass.